Terpenoid backbone biosynthesis in Bacillus cereus HuA2 9
Subsystem of AGORA2 Bacillus cereus HuA2 9, a genome-scale metabolic model of Bacillus cereus HuA2 9, version 2.01. It holds 18 reactions and 19 genes.

reaction | equation | compartment | EC | gene rule | PMID
1-deoxy-D-xylulose 5-phosphate synthase | Glyceraldehyde 3-phosphate + proton + Pyruvate -> Carbon dioxide + 1-deoxy-D-xylulose 5-phosphate | cytosol | 4.1.3.37 | 1053204.3.1839.peg | -
1-deoxy-D-xylulose reductoisomerase, reversible | 1-deoxy-D-xylulose 5-phosphate + proton + Nicotinamide adenine dinucleotide phosphate - reduced <-> 2-C-methyl-D-erythritol 4-phosphate + Nicotinamide adenine dinucleotide phosphate | cytosol | 1.1.1.267 | (IG9_RS03720 or IG9_RS07100) or (WP_016091812.1 or WP_002137932.1) | -
2-C-methyl-D-erythritol 4-phosphate cytidylyltransferase | 2-C-methyl-D-erythritol 4-phosphate + CTP + proton -> 4-(cytidine 5-diphospho)-2-C-methyl-D-erythritol + Diphosphate | cytosol | 2.7.7.60 | WP_002009811.1 or IG9_RS28405 | -
4-(cytidine 5-diphospho)-2-C-methyl-D-erythritol kinase | 4-(cytidine 5-diphospho)-2-C-methyl-D-erythritol + ATP -> 2-phospho-4-(cytidine 5-diphospho)-2-C-methyl-D-erythritol + ADP + proton | cytosol | 2.7.1.148 | IG9_RS26045 | -
2-C-methyl-D-erythritol 2,4-cyclodiphosphate synthase | 2-phospho-4-(cytidine 5-diphospho)-2-C-methyl-D-erythritol -> 2-C-methyl-D-erythritol 2,4-cyclodiphosphate + CMP | cytosol | 4.6.1.12 | WP_000488386.1 or IG9_RS28410 | -
2C-methyl-D-erythritol 2,4 cyclodiphosphate dehydratase | 2-C-methyl-D-erythritol 2,4-cyclodiphosphate + Nicotinamide adenine dinucleotide - reduced -> 1-hydroxy-2-methyl-2-(E)-butenyl 4-diphosphate + Water + Nicotinamide adenine dinucleotide | cytosol | 1.17.7.1 | IG9_RS09395 | -
1-hydroxy-2-methyl-2-(E)-butenyl 4-diphosphate reductase (dmpp) | 1-hydroxy-2-methyl-2-(E)-butenyl 4-diphosphate + proton + Nicotinamide adenine dinucleotide - reduced -> Dimethylallyl diphosphate + Water + Nicotinamide adenine dinucleotide | cytosol | 1.17.1.2 | IG9_RS09440 or WP_016092327.1 | -
4-hydroxy-3-methylbut-2-enyl diphosphate reductase (NADP), reversible | 1-hydroxy-2-methyl-2-(E)-butenyl 4-diphosphate + proton + Nicotinamide adenine dinucleotide phosphate - reduced <-> Dimethylallyl diphosphate + Water + Nicotinamide adenine dinucleotide phosphate | cytosol | 1.17.1.2 | IG9_RS09440 or WP_016092327.1 | -
dimethylallyl-diphosphate:leachianone-G 2-dimethylallyltransferase | Dimethylallyl diphosphate + Leachianone G <-> Diphosphate + Sophoraflavanone G | cytosol | - | IG9_RS06245 | -
dimethylallyl-diphosphate:naringenin 8-dimethylallyltransferase | Dimethylallyl diphosphate + Naringenin <-> Flavaprenin + Diphosphate | cytosol | - | IG9_RS12220 | -
1-hydroxy-2-methyl-2-(E)-butenyl 4-diphosphate reductase (ipdp) | 1-hydroxy-2-methyl-2-(E)-butenyl 4-diphosphate + proton + Nicotinamide adenine dinucleotide - reduced -> Water + Isopentenyl diphosphate + Nicotinamide adenine dinucleotide | cytosol | 1.17.1.2 | IG9_RS09440 or WP_016092327.1 | -
geranylgeranyltranstransferase | 2-trans,6-trans,10-trans-geranylgeranyl diphosphate(3-) + Isopentenyl diphosphate -> all-trans-Pentaprenyl diphosphate + Diphosphate | cytosol | 2.5.1.81 | (IG9_RS17165 or WP_002011823.1) or IG9_RS17175 | -
trans-pentaprenyltranstransferase | Isopentenyl diphosphate + all-trans-Pentaprenyl diphosphate -> all-trans-Hexaprenyl diphosphate + Diphosphate | cytosol | 2.5.1.90 | (WP_002011823.1 or IG9_RS17165) or IG9_RS17175 | -
trans-hexaprenyltranstransferase | all-trans-Hexaprenyl diphosphate + Isopentenyl diphosphate -> all-trans-Heptaprenyl diphosphate + Diphosphate | cytosol | 2.5.1.30 | IG9_RS17175 and (WP_002011823.1 or IG9_RS17165) | -
all-trans-Heptaprenyltransferase | all-trans-Heptaprenyl diphosphate + Isopentenyl diphosphate -> all-trans-Octaprenyl diphosphate + Diphosphate | cytosol | 2.5.1.90 | - | -
prenyl transferase | Farnesyl diphosphate + 4 Isopentenyl diphosphate -> all-trans-Heptaprenyl diphosphate + 4 Diphosphate | cytosol | 2.5.1.30 | - | -
isopentenyl-diphosphateNAD(P)+ oxidoreductase | 1-hydroxy-2-methyl-2-(E)-butenyl 4-diphosphate + proton + Nicotinamide adenine dinucleotide phosphate - reduced -> Water + Isopentenyl diphosphate + Nicotinamide adenine dinucleotide phosphate | cytosol | 1.17.1.2 | IG9_RS09440 or WP_016092327.1 | -
S-prenyl-L-cysteine:oxygen oxidoreductase | Water + O2 + Prenyl-L-cysteine -> L-cysteine + Hydrogen peroxide + Prenal | cytosol | - | WP_002135601.1 | -

Genes: IG9_RS26045, IG9_RS09440, WP_016092327.1, IG9_RS03720, IG9_RS07100, WP_016091812.1, WP_002137932.1, 1053204.3.1839.peg, IG9_RS17165, WP_002011823.1, IG9_RS17175, IG9_RS06245, IG9_RS09395, WP_000488386.1, IG9_RS28410, WP_002009811.1, IG9_RS28405, IG9_RS12220, WP_002135601.1